Cardiolipin Biosynthesis CL(a-13:0/i-13:0/a-17:0/i-21:0) (SMP0045646, PW046552)

Organism: Homo sapiens
Category: Disease

Summary
Cardiolipin (CL) is an important component of the inner mitochondrial membrane where it constitutes about 20% of the total lipid composition. It is essential for the optimal function of numerous enzymes that are involved in mitochondrial energy metabolism. (Wikipedia) Cardiolipin biosynthesis occurs mainly in the mitochondria, but there also exists an alternative synthesis route for CDP-diacylglycerol that takes place in the endoplasmic reticulum. This second route may supplement this pathway. All membrane-localized enzymes are coloured dark green in the image. First, dihydroxyacetone phosphate (or glycerone phosphate) from glycolysis is used by the cytosolic enzyme glycerol-3-phosphate dehydrogenase [NAD(+)] to synthesize sn-glycerol 3-phosphate. Second, the mitochondrial outer membrane enzyme glycerol-3-phosphate acyltransferase esterifies an acyl-group to the sn-1 position of sn-glycerol 3-phosphate to form 1-acyl-sn-glycerol 3-phosphate (lysophosphatidic acid or LPA). Third, the enzyme 1-acyl-sn-glycerol-3-phosphate acyltransferase converts LPA into phosphatidic acid (PA or 1,2-diacyl-sn-glycerol 3-phosphate) by esterifying an acyl-group to the sn-2 position of the glycerol backbone. PA is then transferred to the inner mitochondrial membrane to continue cardiolipin synthesis. Fourth, magnesium-dependent phosphatidate cytidylyltransferase catalyzes the conversion of PA into CDP-diacylglycerol. Fifth, CDP-diacylglycerol--glycerol-3-phosphate 3-phosphatidyltransferase synthesizes phosphatidylglycerophosphate (PGP). Sixth, phosphatidylglycerophosphatase and protein-tyrosine phosphatase dephosphorylates PGP to form phosphatidylglycerol (PG). Last, cardiolipin synthase catalyzes the synthesis of cardiolipin by transferring a phosphatidyl group from a second CDP-diacylglycerol to PG. It requires a divalent metal cation cofactor. Newly synthesized cardiolipins undergo remodeling, a process carried out by the enzyme tafazzin. A mutated tafazzin gene disrupts this post-synthetic remodeling and causes Barth syndrome (BTHS), an X-linked human disease (PMID: 16973164). BTHS patients seem to lack acyl specificity and consequently, many potential cardiolipin species can exist (PMID: 16226238).

Proteins
Phosphatidate cytidylyltransferase 2 (CDS2, O95674); Cardiolipin synthase (CRLS1, Q9UJA2); CDP-diacylglycerol--glycerol-3-phosphate 3-phosphatidyltransferase, mitochondrial (PGS1, Q32NB8); Glycerol-3-phosphate acyltransferase 1, mitochondrial (GPAM, Q9HCL2); Glycerol-3-phosphate dehydrogenase [NAD(+)], cytoplasmic (GPD1, P21695); Phosphatidylglycerophosphatase and protein-tyrosine phosphatase 1 (PTPMT1, Q8WUK0); 1-acyl-sn-glycerol-3-phosphate acyltransferase epsilon (AGPAT5, Q9NUQ2)

Metabolites
Anteisotridecanoyl-CoA; CDP-DG(a-13:0/i-13:0); CDP-DG(a-17:0/i-21:0); CL(a-13:0/i-13:0/a-17:0/i-21:0); Coenzyme A; Cytidine monophosphate; Cytidine triphosphate; Dihydroxyacetone phosphate; Glycerol 3-phosphate; Hydrogen Ion; Isotridecanoyl-CoA; LPA(a-13:0/0:0); NAD; NADH; PA(a-13:0/i-13:0); PG(a-13:0/i-13:0); PGP(a-13:0/i-13:0); Phosphate; Pyrophosphate; Water

Steps
1. NADH + Dihydroxyacetone phosphate + Hydrogen Ion => NAD + Glycerol 3-phosphate; enzyme: Glycerol-3-phosphate dehydrogenase [NAD(+)], cytoplasmic (GPD1)
2. Anteisotridecanoyl-CoA + Glycerol 3-phosphate => Coenzyme A + LPA(a-13:0/0:0); enzyme: Glycerol-3-phosphate acyltransferase 1, mitochondrial (GPAM)
3. LPA(a-13:0/0:0) + Isotridecanoyl-CoA => Coenzyme A + PA(a-13:0/i-13:0); enzyme: 1-acyl-sn-glycerol-3-phosphate acyltransferase epsilon (AGPAT5)
4. Cytidine triphosphate + PA(a-13:0/i-13:0) => CDP-DG(a-13:0/i-13:0) + Pyrophosphate; enzyme: Phosphatidate cytidylyltransferase 2 (CDS2); EC 2.7.7.41
5. CDP-DG(a-13:0/i-13:0) + Glycerol 3-phosphate => Cytidine monophosphate + PGP(a-13:0/i-13:0); enzyme: CDP-diacylglycerol--glycerol-3-phosphate 3-phosphatidyltransferase, mitochondrial (PGS1); EC 2.7.8.5
6. PGP(a-13:0/i-13:0) + Water => PG(a-13:0/i-13:0) + Phosphate; enzyme: Phosphatidylglycerophosphatase and protein-tyrosine phosphatase 1 (PTPMT1)
7. CDP-DG(a-17:0/i-21:0) + PG(a-13:0/i-13:0) => Cytidine monophosphate + CL(a-13:0/i-13:0/a-17:0/i-21:0); enzyme: Cardiolipin synthase (CRLS1)

Linked pathways
Glycolysis via Dihydroxyacetone phosphate

References
PMID 16678169, PMID 21173190, PMID 22409430, PMID 18238778, PMID 16460752, PMID 24549054, PMID 7772607, PMID 14702039, PMID 17974005